Cofactor and Prosthetic Group Biosynthesis in an organism or community that the file does not name
Subsystem of SRR9275369.asm1 (Gibbons-Lab/2021_microbiome_course_data), a genome-scale metabolic model of an organism or community that the file does not name. It holds 98 reactions and 69 genes.
The model file names no subsystems; reactions are grouped by the subsystem or pathway that their identifiers have in BiGG, VMH, KEGG or MetaCyc, so a group may be only a fragment of its pathway.

reaction | equation | compartment | EC | gene rule | PMID
ADCS: 4-amino-4-deoxychorismate synthase | Chorismate + L-Glutamine => 4-amino-4-deoxychorismate + L-Glutamate | cytosol | 2.6.1.85 | k141_0_46 or k141_53_139 or (k141_0_46 and k141_53_139) | -
ADCL: 4-aminobenzoate synthase | 4-amino-4-deoxychorismate => 4-Aminobenzoate + H+ + Pyruvate | cytosol | 4.1.3.38 | k141_0_46 or k141_0_84 or k141_53_50 | -
DHPS2: Dihydropteroate synthase | 4-Aminobenzoate + 6-hydroxymethyl-dihydropterin pyrophosphate => Dihydropteroate + Diphosphate | cytosol | 2.5.1.15 | k141_51_145 | -
DHFS: Dihydrofolate synthase | ATP + Dihydropteroate + L-Glutamate => ADP + 7,8-Dihydrofolate + H+ + Phosphate | cytosol | 6.3.2.12, 6.3.2.17 | k141_24_24 | -
DHFR: Dihydrofolate reductase | 7,8-Dihydrofolate + H+ + Nicotinamide adenine dinucleotide phosphate - reduced <=> Nicotinamide adenine dinucleotide phosphate + 5,6,7,8-Tetrahydrofolate | cytosol | 1.5.1.3 | k141_48_79 or k141_51_132 or k141_51_133 or k141_51_145 | -
DXPS: 1-deoxy-D-xylulose 5-phosphate synthase | Glyceraldehyde 3-phosphate + H+ + Pyruvate => CO2 + 1-deoxy-D-xylulose 5-phosphate | cytosol | 2.2.1.7 | k141_51_256 | -
DXPRIi: 1-deoxy-D-xylulose reductoisomerase | 1-deoxy-D-xylulose 5-phosphate + H+ + Nicotinamide adenine dinucleotide phosphate - reduced => 2-C-methyl-D-erythritol 4-phosphate + Nicotinamide adenine dinucleotide phosphate | cytosol | 1.1.1.267 | k141_37_16 | -
MEPCT: 2-C-methyl-D-erythritol 4-phosphate cytidylyltransferase | 2-C-methyl-D-erythritol 4-phosphate + CTP + H+ => 4-(cytidine 5'-diphospho)-2-C-methyl-D-erythritol + Diphosphate | cytosol | 2.7.7.60 | k141_51_14 | -
CDPMEK: 4-(cytidine 5'-diphospho)-2-C-methyl-D-erythritol kinase | 4-(cytidine 5'-diphospho)-2-C-methyl-D-erythritol + ATP => 2-phospho-4-(cytidine 5'-diphospho)-2-C-methyl-D-erythritol + ADP + H+ | cytosol | 2.7.1.148 | k141_0_6 | -
MECDPS: 2-C-methyl-D-erythritol 2,4-cyclodiphosphate synthase | 2-phospho-4-(cytidine 5'-diphospho)-2-C-methyl-D-erythritol => 2-C-methyl-D-erythritol 2,4-cyclodiphosphate + CMP | cytosol | 4.6.1.12 | k141_53_15 | -
MECDPDH2: 2C-methyl-D-erythritol 2,4 cyclodiphosphate dehydratase | 2-C-methyl-D-erythritol 2,4-cyclodiphosphate + Nicotinamide adenine dinucleotide - reduced => 1-hydroxy-2-methyl-2-(E)-butenyl 4-diphosphate + H2O + Nicotinamide adenine dinucleotide | cytosol | - | k141_37_17 | -
DMPPS: 1-hydroxy-2-methyl-2-(E)-butenyl 4-diphosphate reductase (dmpp) | 1-hydroxy-2-methyl-2-(E)-butenyl 4-diphosphate + H+ + Nicotinamide adenine dinucleotide - reduced => Dimethylallyl diphosphate + H2O + Nicotinamide adenine dinucleotide | cytosol | 1.17.1.2 | k141_24_31 or k141_53_20 | -
DMATT: Dimethylallyltranstransferase | Dimethylallyl diphosphate + Isopentenyl diphosphate => Geranyl diphosphate + Diphosphate | cytosol | 2.5.1.1 | k141_24_98 | -
GRTT: Geranyltranstransferase | Geranyl diphosphate + Isopentenyl diphosphate => Farnesyl diphosphate + Diphosphate | cytosol | 2.5.1.10 | k141_24_98 or k141_37_19 | -
OCTDPS: Octaprenyl pyrophosphate synthase | Farnesyl diphosphate + 5 Isopentenyl diphosphate => All-trans-Octaprenyl diphosphate + 5 Diphosphate | cytosol | 2.5.1.90 | k141_24_98 | -
DHNAOT: 1,4-dihydroxy-2-naphthoate octaprenyltransferase | 1,4-Dihydroxy-2-naphthoate + All-trans-Octaprenyl diphosphate => 2-Demethylmenaquinone 8 + CO2 + H+ + Diphosphate | cytosol | - | k141_51_121 | -
AMMQT8_2: S-adenosylmethione:2-demethylmenaquinone methyltransferase | 2-Demethylmenaquinone 8 + S-Adenosyl-L-methionine => S-Adenosyl-L-homocysteine + H+ + Menaquinone 8 | cytosol | - | - | -
ASPO4: L-aspartate oxidase | L-Aspartate + Menaquinone 8 => H+ + Iminoaspartate + Menaquinol 8 | cytosol | - | - | -
QULNS: Quinolinate synthase | Dihydroxyacetone phosphate + Iminoaspartate => 2 H2O + Phosphate + Quinolinate | cytosol | 2.5.1.72 | - | -
NNDPR: Nicotinate-nucleotide diphosphorylase (carboxylating) | 2 H+ + 5-Phospho-alpha-D-ribose 1-diphosphate + Quinolinate => CO2 + Nicotinate D-ribonucleotide + Diphosphate | cytosol | 2.4.2.19 | - | -
DHNAOT4: 1,4-dihydroxy-2-naphthoate octaprenyltransferase | 1,4-Dihydroxy-2-naphthoate + H+ + All-trans-Octaprenyl diphosphate => 2-Demethylmenaquinol 8 + CO2 + Diphosphate | cytosol | 2.5.1.74 | k141_51_121 | -
HBZOPT: Hydroxybenzoate octaprenyltransferase | 4-Hydroxybenzoate + All-trans-Octaprenyl diphosphate => 3-Octaprenyl-4-hydroxybenzoate + Diphosphate | cytosol | 2.5.1.39 | - | -
OPHBDC: Octaprenyl-hydroxybenzoate decarboxylase | 3-Octaprenyl-4-hydroxybenzoate + H+ => 2-Octaprenylphenol + CO2 | cytosol | 4.1.1.98 | - | -
OPHHX: 2-Octaprenylphenol hydroxylase | 2-Octaprenylphenol + 0.5 O2 => 2-Octaprenyl-6-hydroxyphenol | cytosol | - | k141_0_158 | -
UDCPDPS: Undecaprenyl diphosphate synthase | Farnesyl diphosphate + 8 Isopentenyl diphosphate + H+ => 8 Diphosphate + Undecaprenyl diphosphate | cytosol | 2.5.1.31 | k141_37_19 or (k141_24_98 and k141_37_19) | -
IPDPS: 1-hydroxy-2-methyl-2-(E)-butenyl 4-diphosphate reductase (ipdp) | 1-hydroxy-2-methyl-2-(E)-butenyl 4-diphosphate + H+ + Nicotinamide adenine dinucleotide - reduced => H2O + Isopentenyl diphosphate + Nicotinamide adenine dinucleotide | cytosol | 1.17.1.2 | k141_24_31 or k141_53_20 | -
THZPSN: Thiazole phosphate synthesis | ATP + L-Cysteine + 1-deoxy-D-xylulose 5-phosphate + L-Tyrosine => 4-Hydroxy-benzyl alcohol + 4-Methyl-5-(2-phosphoethyl)-thiazole + L-Alanine + AMP + CO2 + H2O + H+ + Diphosphate | cytosol | - | k141_0_123 or k141_0_124 or k141_53_61 or (k141_0_123 and k141_53_61) or (k141_0_124 and k141_53_61) | -
TMPPP: Thiamine-phosphate diphosphorylase | 2-Methyl-4-amino-5-hydroxymethylpyrimidine diphosphate + 4-Methyl-5-(2-phosphoethyl)-thiazole + H+ => Diphosphate + Thiamin monophosphate | cytosol | 2.5.1.3 | k141_39_56 | -
TMPK: Thiamine-phosphate kinase | ATP + Thiamin monophosphate => ADP + Thiamine diphosphate | cytosol | 2.7.4.16 | - | -
TDP: Thiamin pyrophosphatase | H2O + Thiamine diphosphate => H+ + Phosphate + Thiamin monophosphate | cytosol | 3.6.1.-, 3.6.1.15 | k141_42_27 | -
ALATA_L2: Alanine transaminase | L-Alanine + Pyridoxal 5'-phosphate => Pyridoxamine 5'-phosphate + Pyruvate | cytosol | - | k141_48_116 | -
HYPOE: Hypothetical enyme | H2O + Pyridoxamine 5'-phosphate => Phosphate + Pyridoxamine | cytosol | 3.1.3.74 | - | -
PYDAMK: Pyridoxamine kinase | ATP + Pyridoxamine => ADP + H+ + Pyridoxamine 5'-phosphate | cytosol | 2.7.1.35 | k141_51_341 | -
GLUTRS: Glutamyl-tRNA synthetase | ATP + L-Glutamate + TRNA (Glu) => AMP + L-Glutamyl-tRNA(Glu) + Diphosphate | cytosol | 6.1.1.17, 6.1.1.24 | k141_42_81 | -
GLUTRR: Glutamyl-tRNA reductase | L-Glutamyl-tRNA(Glu) + H+ + Nicotinamide adenine dinucleotide phosphate - reduced => L-Glutamate 1-semialdehyde + Nicotinamide adenine dinucleotide phosphate + TRNA (Glu) | cytosol | 1.2.1.70 | - | -
GSEALD | L-Glutamate 1-semialdehyde + H2O + Nicotinamide adenine dinucleotide phosphate => L-Glutamate + 2 H+ + Nicotinamide adenine dinucleotide phosphate - reduced | cytosol | - | - | -
PYDXS: Pyridoxal 5-phosphate synthase | Glyceraldehyde 3-phosphate + L-Glutamine + D-Ribulose 5-phosphate <=> L-Glutamate + 3 H2O + H+ + Phosphate + Pyridoxal 5'-phosphate | cytosol | 4.3.3.6 | k141_54_91 or (k141_54_91 and k141_54_92) | -
ALATA_D2: D-alanine transaminase | D-Alanine + Pyridoxal 5'-phosphate => Pyridoxamine 5'-phosphate + Pyruvate | cytosol | - | k141_48_116 | -
APRAUR: 5-amino-6-(5-phosphoribosylamino)uracil reductase | 5-Amino-6-(5'-phosphoribosylamino)uracil + H+ + Nicotinamide adenine dinucleotide phosphate - reduced => 5-Amino-6-(5'-phosphoribitylamino)uracil + Nicotinamide adenine dinucleotide phosphate | cytosol | 1.1.1.193 | k141_51_152 | -
PMDPHT: Pyrimidine phosphatase | 5-Amino-6-(5'-phosphoribitylamino)uracil + H2O => 4-(1-D-Ribitylamino)-5-aminouracil + Phosphate | cytosol | 3.1.3.-, 3.1.3.104 | k141_24_121 | -
ASP1DC: Aspartate 1-decarboxylase | L-Aspartate + H+ => Beta-Alanine + CO2 | cytosol | 4.1.1.11, 4.1.1.15 | k141_26_2 | -
PANTS: Pantothenate synthase | Beta-Alanine + ATP + (R)-Pantoate => AMP + H+ + (R)-Pantothenate + Diphosphate | cytosol | 6.3.2.1 | k141_16_7 | -
PNTK: Pantothenate kinase | ATP + (R)-Pantothenate => D-4'-Phosphopantothenate + ADP + H+ | cytosol | 2.7.1.33 | k141_51_224 | -
PPNCL2: Phosphopantothenate-cysteine ligase | D-4'-Phosphopantothenate + CTP + L-Cysteine => N-((R)-4-Phosphopantothenoyl)-L-cysteine + CMP + H+ + Diphosphate | cytosol | 6.3.2.5 | k141_51_225 | -
PPCDC: Phosphopantothenoylcysteine decarboxylase | N-((R)-4-Phosphopantothenoyl)-L-cysteine + H+ => CO2 + Pantetheine 4'-phosphate | cytosol | 4.1.1.36 | k141_51_225 | -
PTPATi: Pantetheine-phosphate adenylyltransferase | ATP + H+ + Pantetheine 4'-phosphate => Dephospho-CoA + Diphosphate | cytosol | 2.7.7.3 | k141_42_31 or k141_53_21 | -
DPCOAK: Dephospho-CoA kinase | ATP + Dephospho-CoA => ADP + Coenzyme A + H+ | cytosol | 2.7.1.24 | k141_53_21 | -
DB4PS: 3,4-Dihydroxy-2-butanone-4-phosphate synthase | D-Ribulose 5-phosphate => 3,4-dihydroxy-2-butanone 4-phosphate + Formate | cytosol | 4.1.99.12 | - | -
E4PD: Erythrose 4-phosphate dehydrogenase | D-Erythrose 4-phosphate + H2O + Nicotinamide adenine dinucleotide <=> 4-Phospho-D-erythronate + 2 H+ + Nicotinamide adenine dinucleotide - reduced | cytosol | 1.2.1.72 | k141_24_33 | -
PERD: Erythronate 4-phosphate (4per) dehydrogenase | 4-Phospho-D-erythronate + Nicotinamide adenine dinucleotide <=> H+ + Nicotinamide adenine dinucleotide - reduced + 2-Oxo-3-hydroxy-4-phosphobutanoate | cytosol | 1.1.1.290 | k141_24_1 or k141_51_52 | -
FPRA: R01195 | Reduced ferredoxin + H+ + Nicotinamide adenine dinucleotide phosphate => Oxidized ferredoxin + Nicotinamide adenine dinucleotide phosphate - reduced | cytosol | - | k141_0_65 | -
GDPDPK: GDP diphosphokinase | ATP + GDP => AMP + H+ + Guanosine 3',5'-bis(diphosphate) | cytosol | 2.7.6.5 | k141_24_109 or k141_24_81 | -
PPGPPDP: Guanosine-3',5'-bis(diphosphate) 3'-diphosphatase | H2O + Guanosine 3',5'-bis(diphosphate) => GDP + Diphosphate | cytosol | 3.1.7.2 | k141_24_109 or k141_24_81 | -
GTHOr: Glutathione oxidoreductase | Oxidized glutathione + H+ + Nicotinamide adenine dinucleotide phosphate - reduced <=> 2 Reduced glutathione + Nicotinamide adenine dinucleotide phosphate | cytosol | 1.8.1.7 | - | -
GTHRDHpp: Glutathione hydralase (periplasmic) | Reduced glutathione + H2O => Cys Gly + L-Glutamate | periplasm | 3.4.19.13 | - | -
GTPCI: GTP cyclohydrolase I | GTP + H2O => 2-Amino-4-hydroxy-6-(erythro-1,2,3-trihydroxypropyl)dihydropteridine triphosphate + Formate + H+ | cytosol | 3.5.4.16 | k141_51_144 | -
DNTPPA: Dihydroneopterin triphosphate pyrophosphatase | 2-Amino-4-hydroxy-6-(erythro-1,2,3-trihydroxypropyl)dihydropteridine triphosphate + H2O => Dihydroneopterin monophosphate + H+ + Diphosphate | cytosol | 3.6.1.67 | k141_26_12 or k141_44_36 or k141_51_234 or k141_56_15 | -
DNMPPA: Dihydroneopterin monophosphate dephosphorylase | Dihydroneopterin monophosphate + H2O => Dihydroneopterin + Phosphate | cytosol | 3.6.1.- | k141_26_12 or k141_51_234 or k141_56_15 or k141_61_39 | -
DHNPA2r: Dihydroneopterin aldolase reversible | Dihydroneopterin <=> 6-hydroxymethyl dihydropterin + Glycolaldehyde | cytosol | 4.1.2.25 | k141_51_146 | -
HPPK2: 6-hydroxymethyl-dihydropterin pyrophosphokinase | 6-hydroxymethyl dihydropterin + ATP => 6-hydroxymethyl-dihydropterin pyrophosphate + AMP + H+ | cytosol | 2.7.6.3 | k141_51_146 | -
GTPDPK: GTP diphosphokinase | ATP + GTP => AMP + Guanosine 3'-diphosphate 5'-triphosphate + H+ | cytosol | 2.7.6.5 | k141_24_109 or k141_24_81 | -
GDPTPDP: Guanosine 3'-diphosphate 5'-triphosphate 3'-diphosphatase | Guanosine 3'-diphosphate 5'-triphosphate + H2O => GTP + Diphosphate | cytosol | 3.1.7.2 | k141_24_109 | -
GTPDPDP: Guanosine-5'-triphosphate,3'-diphosphate diphosphatase | Guanosine 3'-diphosphate 5'-triphosphate + H2O => H+ + Phosphate + Guanosine 3',5'-bis(diphosphate) | cytosol | 3.6.1.11, 3.6.1.40 | k141_31_7 | -
HETZK: Hydroxyethylthiazole kinase | 4-Methyl-5-(2-hydroxyethyl)-thiazole + ATP => 4-Methyl-5-(2-phosphoethyl)-thiazole + ADP + H+ | cytosol | 2.7.1.50 | k141_39_54 | -
HMPK1: Hydroxymethylpyrimidine kinase (ATP) | 4-Amino-5-hydroxymethyl-2-methylpyrimidine + ATP => 4-Amino-2-methyl-5-phosphomethylpyrimidine + ADP + H+ | cytosol | 2.7.1.49 | k141_39_56 | -
PMPK: Phosphomethylpyrimidine kinase | 4-Amino-2-methyl-5-phosphomethylpyrimidine + ATP => 2-Methyl-4-amino-5-hydroxymethylpyrimidine diphosphate + ADP | cytosol | 2.7.4.7 | k141_39_56 or k141_51_341 | -
LIPAMPL: Lipoyl-adenylate protein ligase | Lipoyl-AMP => AMP + Lipoate (protein bound) | cytosol | - | k141_21_25 | -
LTHRK: L threonine kinase | ATP + L-Threonine => ADP + H+ + L-Threonine O-3-phosphate | cytosol | 2.7.1.177 | k141_0_47 | -
NADDP: NAD diphosphatase | H2O + Nicotinamide adenine dinucleotide => AMP + 2 H+ + NMN | cytosol | 3.6.1.22, 3.6.1.9 | k141_21_16 or k141_48_176 | -
NMNAT: Nicotinamide-nucleotide adenylyltransferase | ATP + H+ + NMN => Nicotinamide adenine dinucleotide + Diphosphate | cytosol | 2.7.7.1, 2.7.7.18 | k141_48_113 | -
NADK: NAD kinase | ATP + Nicotinamide adenine dinucleotide => ADP + H+ + Nicotinamide adenine dinucleotide phosphate | cytosol | 2.7.1.23 | k141_48_134 | -
NADN: NAD nucleosidase | H2O + Nicotinamide adenine dinucleotide => ADPribose + H+ + Nicotinamide | cytosol | 3.2.2.5, 3.2.2.6, 3.5.1.- | - | -
NNAM: Nicotinamidase | H2O + Nicotinamide => Nicotinate + Ammonium | cytosol | 3.5.1.19 | k141_48_80 | -
NAMNPP: Nicotinic acid mononucleotide pyrophosphorylase | ATP + H2O + Nicotinate + 5-Phospho-alpha-D-ribose 1-diphosphate => ADP + Nicotinate D-ribonucleotide + Phosphate + Diphosphate | cytosol | 6.3.4.21 | k141_42_29 | -
NADS1: NAD synthase (nh3) | ATP + Deamino-NAD+ + Ammonium => AMP + H+ + Nicotinamide adenine dinucleotide + Diphosphate | cytosol | 6.3.1.5, 6.3.5.1 | k141_24_123 | -
NPHS: Naphthoate synthase | O-Succinylbenzoyl-CoA => Coenzyme A + 1,4-Dihydroxy-2-naphthoate | cytosol | 4.1.3.36 | - | -
PDBL_3 | Dihydroxyacetone phosphate + L-Glutamine + D-Ribulose 5-phosphate => L-Glutamate + 3 H2O + H+ + Phosphate + Pyridoxal 5'-phosphate | cytosol | - | k141_54_91 and k141_54_92 | -
PDBL_4 | Dihydroxyacetone phosphate + L-Glutamine + Alpha-D-Ribose 5-phosphate => L-Glutamate + 3 H2O + H+ + Phosphate + Pyridoxal 5'-phosphate | cytosol | - | k141_54_91 and k141_54_92 | -
PPBNGS: Porphobilinogen synthase | 2 5-Amino-4-oxopentanoate => 2 H2O + H+ + Porphobilinogen | cytosol | 4.2.1.24 | - | -
HMBS: Hydroxymethylbilane synthase | H2O + 4 Porphobilinogen => Hydroxymethylbilane + 4 Ammonium | cytosol | 2.5.1.61, 4.3.1.8 | - | -
UPP3S: Uroporphyrinogen-III synthase | Hydroxymethylbilane => H2O + Uroporphyrinogen III | cytosol | 4.2.1.75 | - | -
UPPDC1: Uroporphyrinogen decarboxylase (uroporphyrinogen III) | 4 H+ + Uroporphyrinogen III => 4 CO2 + Coproporphyrinogen III | cytosol | 4.1.1.37 | - | -
CPPPGO: Coproporphyrinogen oxidase (O2 required) | Coproporphyrinogen III + 2 H+ + O2 => 2 CO2 + 2 H2O + Protoporphyrinogen IX | cytosol | 1.3.3.3 | k141_53_98 | -
PPPGO: Protoporphyrinogen oxidase (aerobic) | 1.5 O2 + Protoporphyrinogen IX => 3 H2O + Protoporphyrin | cytosol | 1.3.3.4 | - | -
FCLT: Ferrochelatase | Fe2+ + Protoporphyrin => 2 H+ + Protoheme | cytosol | 4.99.1.1 | - | -
CPPPGO2: Oxygen Independent coproporphyrinogen-III oxidase | 2 S-Adenosyl-L-methionine + Coproporphyrinogen III => 2 CO2 + 2 5'-Deoxyadenosine + 2 L-Methionine + Protoporphyrinogen IX | cytosol | 1.3.98.3, 1.3.99.22 | k141_53_98 | -
5DOAN: 5'-deoxyadenosine nuclosidase | 5'-Deoxyadenosine + H2O => 5'-deoxyribose + Adenine | cytosol | - | - | -
RBFSb: Riboflavin synthase | 2 6,7-Dimethyl-8-(1-D-ribityl)lumazine => 4-(1-D-Ribitylamino)-5-aminouracil + Riboflavin C17H20N4O6 | cytosol | 2.5.1.9 | - | -
RBFK: Riboflavin kinase | ATP + Riboflavin C17H20N4O6 => ADP + FMN C17H19N4O9P + H+ | cytosol | 2.7.1.26 | k141_51_101 | -
FMNAT: FMN adenylyltransferase | ATP + FMN C17H19N4O9P + H+ => Flavin adenine dinucleotide oxidized + Diphosphate | cytosol | 2.7.7.2 | k141_51_101 | -
FMNRx: FMN reductase | FMN C17H19N4O9P + H+ + Nicotinamide adenine dinucleotide - reduced => Reduced FMN + Nicotinamide adenine dinucleotide | cytosol | 1.5.1.-, 1.5.1.36, 1.5.1.39, 1.5.1.41, 1.5.1.42 | k141_21_28 | -
TYRL: Tyrosine lyase | S-Adenosyl-L-methionine + Nicotinamide adenine dinucleotide phosphate - reduced + L-Tyrosine => P-Cresol + 5'-Deoxyadenosine + Dehydroglycine + H+ + L-Methionine + Nicotinamide adenine dinucleotide phosphate | cytosol | 4.1.99.19 | k141_0_123 | -
MOHMT: 3-methyl-2-oxobutanoate hydroxymethyltransferase | 3-Methyl-2-oxobutanoate + H2O + 5,10-Methylenetetrahydrofolate => 2-Dehydropantoate + 5,6,7,8-Tetrahydrofolate | cytosol | 2.1.2.11 | - | -
DPR: 2-dehydropantoate 2-reductase | 2-Dehydropantoate + H+ + Nicotinamide adenine dinucleotide phosphate - reduced => Nicotinamide adenine dinucleotide phosphate + (R)-Pantoate | cytosol | 1.1.1.169 | k141_0_93 or k141_0_94 | -
4HTHRK: 4-Hydroxy-L-threonine kinase | 4-Hydroxy-L-threonine + ATP => ADP + H+ + O-Phospho-4-hydroxy-L-threonine | cytosol | 2.7.1 | - | -
4HTHRS: 4-Hydroxy-L-threonine synthase | H2O + O-Phospho-4-hydroxy-L-threonine => 4-Hydroxy-L-threonine + Phosphate | cytosol | 4.2.3.1 | k141_48_117 | -
PDXPP: Pyridoxine 5-phosphate phosphatase | H2O + Pyridoxine 5'-phosphate => Phosphate + Pyridoxine | cytosol | 3.1.3.74 | - | -
PYDXNK: Pyridoxine kinase | ATP + Pyridoxine => ADP + H+ + Pyridoxine 5'-phosphate | cytosol | 2.7.1.35 | k141_51_341 | -